GCA_900200035.1 (dienerlab/2026_strain_course): sitosterol degradation to androstenedione
Organism: an organism or community that the file does not name
22 reactions and 6 genes.

reaction | equation | compartment | EC | gene rule | PMID
Succinyl-CoA:acetyl-CoA C-acyltransferase | CoA + 3-Oxoadipyl-CoA → Acetyl-CoA + Succinyl-CoA | cytosol | 2.3.1.16, 2.3.1.9 | FZTC01000007_1_82 or FZTC01000019_1_107 or FZTC01000019_1_573 or FZTC01000022_1_259 or FZTC01000023_1_88 or FZTC01000034_1_29 | -
acetyl-CoA:propanoyl-CoA 2-C-acetyltransferase | Acetyl-CoA + Propionyl-CoA ⇌ CoA + 2-Methylacetoacetyl-CoA | cytosol | 2.3.1.16, 2.3.1.9 | FZTC01000007_1_82 or FZTC01000019_1_107 or FZTC01000019_1_573 or FZTC01000022_1_259 or FZTC01000023_1_88 or FZTC01000034_1_29 | -
butanoyl-CoA:acetyl-CoA C-butanoyltransferase | Acetyl-CoA + Butyryl-CoA ⇌ CoA + 3-Oxohexanoyl-CoA | cytosol | 2.3.1.16, 2.3.1.9 | FZTC01000007_1_82 or FZTC01000019_1_107 or FZTC01000019_1_573 or FZTC01000022_1_259 or FZTC01000023_1_88 or FZTC01000034_1_29 | -
Octanoyl-CoA:acetyl-CoA C-acyltransferase | Acetyl-CoA + Octanoyl-CoA ⇌ CoA + 3-Oxodecanoyl-CoA | cytosol | 2.3.1.16, 2.3.1.9 | FZTC01000007_1_82 or FZTC01000019_1_107 or FZTC01000019_1_573 or FZTC01000022_1_259 or FZTC01000023_1_88 or FZTC01000034_1_29 | -
myristoyl-CoA:acetylCoA C-myristoyltransferase | Acetyl-CoA + Myristoyl-CoA ⇌ CoA + 3-Oxopalmitoyl-CoA | cytosol | 2.3.1.16, 2.3.1.9 | FZTC01000007_1_82 or FZTC01000019_1_107 or FZTC01000019_1_573 or FZTC01000022_1_259 or FZTC01000023_1_88 or FZTC01000034_1_29 | -
Decanoyl-CoA:acetyl-CoA C-acyltransferase | Acetyl-CoA + Decanoyl-CoA ⇌ CoA + 3-Oxododecanoyl-CoA | cytosol | 2.3.1.16, 2.3.1.9 | FZTC01000007_1_82 or FZTC01000019_1_107 or FZTC01000019_1_573 or FZTC01000022_1_259 or FZTC01000023_1_88 or FZTC01000034_1_29 | -
Hexanoyl-CoA:acetyl-CoA C-acyltransferase | Acetyl-CoA + Hexanoyl-CoA ⇌ CoA + 3-Oxooctanoyl-CoA | cytosol | 2.3.1.16, 2.3.1.9 | FZTC01000007_1_82 or FZTC01000019_1_107 or FZTC01000019_1_573 or FZTC01000022_1_259 or FZTC01000023_1_88 or FZTC01000034_1_29 | -
rxn03796 | CoA + Benzoyl acetyl-CoA ⇌ H+ + Acetyl-CoA + Benzoyl-CoA | cytosol | 2.3.1.16, 2.3.1.9 | FZTC01000007_1_82 or FZTC01000019_1_107 or FZTC01000019_1_573 or FZTC01000022_1_259 or FZTC01000023_1_88 or FZTC01000034_1_29 | -
Acyl-CoA:acetyl-CoA C-acyltransferase | Acetyl-CoA + Acyl-CoA ⇌ CoA + 3-Oxoacyl-CoA | cytosol | 2.3.1.16, 2.3.1.9 | FZTC01000007_1_82 or FZTC01000019_1_107 or FZTC01000019_1_573 or FZTC01000022_1_259 or FZTC01000023_1_88 or FZTC01000034_1_29 | -
Lauroyl-CoA:acetyl-CoA C-acyltransferase | Acetyl-CoA + Lauroyl-CoA ⇌ CoA + 3-Oxotetradecanoyl-CoA | cytosol | 2.3.1.16, 2.3.1.9 | FZTC01000007_1_82 or FZTC01000019_1_107 or FZTC01000019_1_573 or FZTC01000022_1_259 or FZTC01000023_1_88 or FZTC01000034_1_29 | -
rxn07681 | Acetyl-CoA + OPC6-CoA ⇌ CoA + 3-Oxo-OPC8-CoA | cytosol | 2.3.1.16, 2.3.1.9 | FZTC01000007_1_82 or FZTC01000019_1_107 or FZTC01000019_1_573 or FZTC01000022_1_259 or FZTC01000023_1_88 or FZTC01000034_1_29 | -
rxn07685 | Acetyl-CoA + OPC4-CoA ⇌ CoA + 3-Oxo-OPC6-CoA | cytosol | 2.3.1.16, 2.3.1.9 | FZTC01000007_1_82 or FZTC01000019_1_107 or FZTC01000019_1_573 or FZTC01000022_1_259 or FZTC01000023_1_88 or FZTC01000034_1_29 | -
rxn07689 | Acetyl-CoA + (+)-7-Isojasmonic acid CoA ⇌ CoA + 3-Oxo-OPC4-CoA | cytosol | 2.3.1.16, 2.3.1.9 | FZTC01000007_1_82 or FZTC01000019_1_107 or FZTC01000019_1_573 or FZTC01000022_1_259 or FZTC01000023_1_88 or FZTC01000034_1_29 | -
rxn07727 | Acetyl-CoA + (4Z,7Z,10Z,13Z,16Z,19Z)-Docosahexaenoyl-CoA ⇌ CoA + (6Z,9Z,12Z,15Z,18Z,21Z)-3-Oxotetracosahexa-6,9,12,15,18,21-enoyl-CoA | cytosol | 2.3.1.16, 2.3.1.9 | FZTC01000007_1_82 or FZTC01000019_1_107 or FZTC01000019_1_573 or FZTC01000022_1_259 or FZTC01000023_1_88 or FZTC01000034_1_29 | -
rxn07743 | Acetyl-CoA + (4Z,7Z,10Z,13Z,16Z)-Docosapentaenoyl-CoA ⇌ CoA + (6Z,9Z,12Z,15Z,18Z)-3-Oxotetracosapenta-6,9,12,15,18-enoyl-CoA | cytosol | 2.3.1.16, 2.3.1.9 | FZTC01000007_1_82 or FZTC01000019_1_107 or FZTC01000019_1_573 or FZTC01000022_1_259 or FZTC01000023_1_88 or FZTC01000034_1_29 | -
7-methyl-3-oxo-6-octenoyl-CoA:acetyl-CoA C-acyltransferase | CoA + 7-Methyl-3-oxo-6-octenoyl-CoA ⇌ Acetyl-CoA + 5-Methylhex-4-enoyl-CoA | cytosol | 2.3.1.16, 2.3.1.9 | FZTC01000007_1_82 or FZTC01000019_1_107 or FZTC01000019_1_573 or FZTC01000022_1_259 or FZTC01000023_1_88 or FZTC01000034_1_29 | -
3-methylcrotonyl-CoA:acetyl-CoA C-acyltransferase | CoA + 5-Methyl-3-oxo-4-hexenoyl-CoA ⇌ H+ + Acetyl-CoA + Dimethylacryloyl-CoA | cytosol | 2.3.1.16, 2.3.1.9 | FZTC01000007_1_82 or FZTC01000019_1_107 or FZTC01000019_1_573 or FZTC01000022_1_259 or FZTC01000023_1_88 or FZTC01000034_1_29 | -
3-ketoacyl-CoA thiolase | CoA + 3-Oxostearoyl-CoA → H+ + Acetyl-CoA + Palmitoyl-CoA | cytosol | 2.3.1.16, 2.3.1.9 | FZTC01000007_1_82 or FZTC01000019_1_107 or FZTC01000019_1_573 or FZTC01000022_1_259 or FZTC01000023_1_88 or FZTC01000034_1_29 | -
3alpha,7alpha,12alpha-trihydroxy-5beta-cholanoyl-CoA:propanoyl-CoA C-acyltransferase | Propionyl-CoA + Choloyl-CoA ⇌ CoA + 3alpha,7alpha,12alpha-Trihydroxy-5beta-24-oxocholestanoyl-CoA | cytosol | 2.3.1.176 | FZTC01000007_1_82 or FZTC01000019_1_107 or FZTC01000019_1_573 or FZTC01000023_1_88 | -
acetyl-CoA C-acyltransferase, putative / 3-ketoacyl-CoA thiolase, putative | CoA + 3alpha,7alpha-Dihydroxy-5beta-24-oxocholestanoyl-CoA → Propionyl-CoA + Chenodeoxyglycocholoyl-CoA | cytosol | 2.3.1.16, 2.3.1.9 | FZTC01000007_1_82 or FZTC01000019_1_107 or FZTC01000019_1_573 or FZTC01000022_1_259 or FZTC01000023_1_88 or FZTC01000034_1_29 | -
4,8,12-Trimethyltridecanoyl-CoA:propanoyl-CoA C2-4,8,12-trimethyltridecanoyltransferase | Propionyl-CoA + 4,8,12-Trimethyltridecanoyl-CoA ⇌ CoA + 3-Oxopristanoyl-CoA | cytosol | 2.3.1.176 | FZTC01000007_1_82 or FZTC01000019_1_107 or FZTC01000019_1_573 or FZTC01000023_1_88 | -
Propanoyl-CoA:acetyl-CoA C-acyltransferase | Propionyl-CoA + Chenodeoxycholoyl-CoA ⇌ CoA + 3alpha,7alpha-Dihydroxy-5beta-24-oxocholestanoyl-CoA | cytosol | 2.3.1.176 | FZTC01000007_1_82 or FZTC01000019_1_107 or FZTC01000019_1_573 or FZTC01000023_1_88 | -

Genes: FZTC01000007_1_82, FZTC01000019_1_107, FZTC01000019_1_573, FZTC01000022_1_259, FZTC01000023_1_88, FZTC01000034_1_29